Peptidoglycan biosynthesis in Streptococcus pyogenes
Subsystem of 1314.999 (emmamglass/PATHGENN), a genome-scale metabolic model of Streptococcus pyogenes. It holds 7 reactions and 8 genes.
The model file names no subsystems; reactions are grouped by the subsystem or pathway that their identifiers have in BiGG, VMH, KEGG or MetaCyc, so a group may be only a fragment of its pathway.
Identifiers like spy:SPy_0374 are KEGG genes, often of other species, which seem to stand in for this genome's matching genes.

1. Undecaprenyl-diphosphate phosphohydrolase, EC 3.6.1.27
   Bactoprenyl diphosphate + H2O → Phosphate + 2 H+ + Undecaprenylphosphate  (cytosol)
   Genes: spy:SPy_0374 or spy:SPy_0280

2. Udpmurac(Oyl-L-Ala-D-Gamma-Glu-L-Lys-D-Ala-D-Ala):Undecaprenyl-Phosphate Phospho-N-Acetylmuramoyl-Pentapeptide-Transferase, EC 2.7.8.13
   UDPMurAc(oyl-L-Ala-D-gamma-Glu-L-Lys-D-Ala-D-Ala) + Undecaprenylphosphate ⇌ MurAc(oyl-L-Ala-D-gamma-Glu-L-Lys-D-Ala-D-Ala)-diphospho- undecaprenol + UMP  (cytosol)
   Genes: soz:Spy49_1290c

3. Udp-N-Acetylmuramoyl-L-Alanyl-Gamma-D-Glutamyl-Meso-2,6-Diaminopimeloyl-D-Alanyl-D-Alanine:Undecaprenyl-Phosphate Phospho-N-Acetylmuramoyl-Pentapeptide-Transferase, EC 2.7.8.13
   Undecaprenylphosphate + UDP-N-acetylmuramoyl-L-alanyl-D-glutamyl-6-carboxy-L-lysyl-D-alanyl- D-alanine ⇌ UMP + Undecaprenyl-diphospho-N-acetylmuramoyl-L-alanyl-D-glutamyl-meso-2-6-diaminopimeloyl-D-alanyl-D-alanine  (cytosol)
   Genes: soz:Spy49_1290c

4. Udp-N-Acetyl-D-Glucosamine:Undecaprenyl-Diphospho-N-Acetylmuramoyl-L-Alanyl-Gamma-D-Glutamyl-Meso-2,6-Diaminopimeloyl-D-Alanyl-D-Alanine 4-Beta-N-Acetylglucosaminlytransferase, EC 2.4.1.227
   Undecaprenyl-diphospho-N-acetylmuramoyl-L-alanyl-D-glutamyl-meso-2-6-diaminopimeloyl-D-alanyl-D-alanine + UDP-N-acetylglucosamine ⇌ Undecaprenyl-diphospho-N-acetylmuramoyl--N-acetylglucosamine-L-ala-D-glu-meso-2-6-diaminopimeloyl-D-ala-D-ala + UDP  (cytosol)
   Genes: spy:SPy_1524

5. Udp-N-Acetyl-D-Glucosamine:N-Acetyl-Alpha-D-Muramyl(Oyl-L-Ala-Gamma-D-Glu-L-Lys-D-Ala-D-Ala)-Diphosphoundecaprenol 4-Beta-N-Acetylglucosaminlytransferase, EC 2.4.1.227
   MurAc(oyl-L-Ala-D-gamma-Glu-L-Lys-D-Ala-D-Ala)-diphospho- undecaprenol + UDP-N-acetylglucosamine ⇌ Undecaprenyl-diphospho-N-acetylmuramoyl-(N-acetylglucosamine)-L-alanyl-gamma-D-glutamyl-L-lysyl-D-alanyl-D-alanine + UDP  (cytosol)
   Genes: spy:SPy_1524

6. Udp-N-Acetylmuramoyl-L-Alanyl-D-Glutamate:L-Lysine Gamma-Ligase (Adp-Forming), EC 6.3.2.7
   L-Lysine + ATP + UDP-N-acetylmuramoyl-L-alanyl-D-glutamate → UDP-N-acetylmuramoyl-L-alanyl-D-glutamyl-L-lysine + ADP + Phosphate + H+  (cytosol)
   Genes: spm:spyM18_0440

7. Udp-N-Acetylmuramoyl-L-Alanyl-D-Glutamyl-L-Lysine:Alanyl-D-Alanine Ligase (Adp-Forming), EC 6.3.2.10
   UDP-N-acetylmuramoyl-L-alanyl-D-glutamyl-L-lysine + ATP + Ala-Ala ⇌ UDP-N-acetylmuramoyl-L-alanyl-D-glutamyl-L-lysyl-D-alanyl-D-alanine + ADP + Phosphate + H+  (cytosol)
   Genes: spyo:STAB901_06050 or slac:SKTS_14590 or halk:CUU95_12670

Genes: spyo:STAB901_06050, slac:SKTS_14590, halk:CUU95_12670, spy:SPy_1524, soz:Spy49_1290c, spy:SPy_0374, spy:SPy_0280, spm:spyM18_0440